outputB (diCenzo-GC/Tn-Core): Valine, leucine and isoleucine degradation
Organism: an organism or community that the file does not name
4 reactions and 2 genes.
The model file names no subsystems; reactions are grouped by the subsystem or pathway that their identifiers have in BiGG, VMH, KEGG or MetaCyc, so a group may be only a fragment of its pathway.

- 2-Oxoglutarate + L-Leucine ⇌ L-Glutamate + 4MOP in the cytosol. L-Leucine:2-oxoglutarate aminotransferase (EC 2.6.1.42, 2.6.1.6, 2.6.1.67), encoded by smc02896.
- 2-Oxoglutarate + L-Isoleucine ⇌ L-Glutamate + 3MOP in the cytosol. L-Isoleucine:2-oxoglutarate aminotransferase (EC 2.6.1.42), encoded by smc02896.
- L-Valine + 2-Oxoglutarate ⇌ 3-Methyl-2-oxobutanoate + L-Glutamate in the cytosol. L-Valine:2-oxoglutarate aminotransferase (EC 2.6.1.42, 2.6.1.6), encoded by smc02896.
- L-Alanine + 3-Oxo-2-methylpropanoate ⇌ Pyruvate + 3-Aminoisobutanoate in the cytosol. L-Alanine:3-oxopropanoate aminotransferase (EC 2.6.1.18), encoded by smc01534.

Genes: smc02896, smc01534